AGORA2 Streptococcus oralis SK100: CoA synthesis
Organism: Streptococcus oralis SK100
10 reactions and 11 genes.

1. 2 dehydropantoate formaldehyde lyase 3 methyl 2 oxobutanoate forming (2DHPL)
   2-Dehydropantoate <-> 3-methyl-2-oxobutanoate + formaldehyde  (cytosol)
   Genes: WP_000571269.1 or HMPREF1114_RS04535
   MetaNetX MNXR7147

2. acyl-carrier protein synthase (ACPS1), EC 2.7.8.7
   apoprotein + CoA -> acyl carrier protein + H+ + adenosine 3,5-bismonophosphate(4-)  (cytosol)
   Genes: HMPREF1114_RS07945
   MetaNetX MNXR81542

3. 2 dehydropantoate 2 reductase (DPRr), EC 1.1.1.169
   2-Dehydropantoate + H+ + NADPH <-> NADP+ + (R)-Pantoate  (cytosol)
   Genes: WP_000290686.1 or HMPREF1114_RS09075
   MetaNetX MNXR1788

4. Pantothenate Kinase (PNTK), EC 2.7.1.33
   ATP + (R)-Pantothenate -> D-4-Phosphopantothenate + ADP + H+  (cytosol)
   Genes: 1095740.3.1167_7.peg
   Rhea 16376; KEGG R03018; MetaNetX MNXR103050

5. Phosphopantothenate-Cysteine Ligase (PPNCL3), EC 6.3.2.-, 6.3.2.5
   D-4-Phosphopantothenate + ATP + L-cysteine -> N-((R)-4-Phosphopantothenoyl)-L-cysteine + AMP + H+ + Diphosphate  (cytosol)
   Genes: HMPREF1114_RS05090
   Rhea 25159; KEGG R04230; MetaNetX MNXR103120

6. Phosphopantothenoylcysteine Decarboxylase (PPCDC), EC 4.1.1.36
   N-((R)-4-Phosphopantothenoyl)-L-cysteine + H+ -> CO2 + Pantetheine 4-phosphate  (cytosol)
   Genes: 1095740.3.469.peg
   Rhea 16796; KEGG R03269; MetaNetX MNXR103098

7. Phosphopantetheine Adenylyltransferase (Ec 2.7.7.3) (PTPAT)
   ATP + H+ + Pantetheine 4-phosphate -> Dephospho-CoA + Diphosphate  (cytosol)
   Genes: 1095740.3.846_15.peg
   MetaNetX MNXR4514

8. Dephospho Coenzyme A Kinase (DPCOAK), EC 2.7.1.24
   ATP + Dephospho-CoA -> ADP + CoA + H+  (cytosol)
   Genes: 1095740.3.692_12.peg
   Rhea 18248; KEGG R00130; MetaNetX MNXR97762

9. ATP:Pantothenate 4-Phosphotransferase (r0578), EC 2.7.1.33
   ATP + pantetheine <-> ADP + H+ + Pantetheine 4-phosphate  (cytosol)
   Genes: 1095740.3.1167_7.peg
   MetaNetX MNXR5843

10. (R)-4-Phosphopantothenate:L-Cysteine Ligase Ec:6.3.2.5 (r0671)
   D-4-Phosphopantothenate + CTP + L-cysteine -> N-((R)-4-Phosphopantothenoyl)-L-cysteine + CMP + H+ + Diphosphate  (cytosol)
   Genes: 1095740.3.470.peg
   MetaNetX MNXR4400